One subsystem of NL_bin_18_pep (JianfengLiu1/Biohydrogen_GEMs_iMeta), a genome-scale metabolic model of an organism or community that the file does not name: 7 reactions and 5 genes.
The model file names no subsystems; reactions are grouped by the subsystem or pathway that their identifiers have in BiGG, VMH, KEGG or MetaCyc, so a group may be only a fragment of its pathway.

reaction | equation | compartment | EC | gene rule | PMID
Sedoheptulose 1,7-bisphosphate D-glyceraldehyde-3-phosphate-lyase | Sedoheptulose 1,7-bisphosphate <-> Dihydroxyacetone phosphate + D-Erythrose 4-phosphate | cytosol | 4.1.2.13 | NL_bin_18_GM000898 | -
Transaldolase | Glyceraldehyde 3-phosphate + Sedoheptulose 7-phosphate <-> D-Erythrose 4-phosphate + D-Fructose 6-phosphate | cytosol | 2.2.1.2 | NL_bin_18_GM001091 | -
Transketolase | D-Erythrose 4-phosphate + D-Xylulose 5-phosphate <-> D-Fructose 6-phosphate + Glyceraldehyde 3-phosphate | cytosol | 2.2.1.1 | NL_bin_18_GM000919 | -
Transketolase | Alpha-D-Ribose 5-phosphate + D-Xylulose 5-phosphate <-> Glyceraldehyde 3-phosphate + Sedoheptulose 7-phosphate | cytosol | 2.2.1.1 | NL_bin_18_GM000919 | -
Phosphogluconate dehydrogenase | 6-Phospho-D-gluconate + Nicotinamide adenine dinucleotide phosphate -> CO2 + Nicotinamide adenine dinucleotide phosphate - reduced + D-Ribulose 5-phosphate | cytosol | 1.1.1.351, 1.1.1.44 | - | -
Ribulose 5-phosphate 3-epimerase | D-Ribulose 5-phosphate <-> D-Xylulose 5-phosphate | cytosol | 5.1.3.1 | NL_bin_18_GM000682 | -
Ribose-5-phosphate isomerase | Alpha-D-Ribose 5-phosphate <-> D-Ribulose 5-phosphate | cytosol | 5.3.1.6 | NL_bin_18_GM001542 | -

Subsystem: Pentose phosphate pathway